Lightreactions in an organism or community that the file does not name (part 22 of 45)
Subsystem of Model Exported from COBRA Toolbox (emilpaulitz/PCM), a genome-scale metabolic model of an organism or community that the file does not name. It holds 1506 reactions and 120 genes.

882. photosystem II (PSII_h_EXP_297), EC 1.10.3.9
   2 H2O, water [chloroplast] + 4 H+, proton [chloroplast] + 4 Photon [chloroplast] + 2 Plastoquinone-9 [chloroplast] + 0.00586738 prot_G00210 [chloroplast] + 0.00847227 prot_G00221 [chloroplast] + 0.0043989 prot_G00256 [chloroplast] + 0.00851752 prot_G00338 [chloroplast] + 0.00354605 prot_G00504 [chloroplast] + 0.00411388 prot_G00621 [chloroplast] + 0.00334461 prot_G00713 [chloroplast] + 0.00747528 prot_G01071 [chloroplast] + 0.0106338 prot_G01526 [chloroplast] + 0.0118793 prot_G01577 [chloroplast] + 0.0254697 prot_G01602 [chloroplast] + 0.00330264 prot_G01630 [chloroplast] + 0.0170967 prot_G01661 [chloroplast] + 0.0112498 prot_G01666 [chloroplast] + 0.0033811 prot_G01706 [chloroplast] + 0.00150243 prot_P56781 [chloroplast] + 0.0025454 prot_P56782 [chloroplast] + 0.00239724 prot_P56790 [chloroplast] + 0.00163125 prot_P60129 [chloroplast] + 0.00139477 prot_P61839 [chloroplast] + 0.00161446 prot_P62095 [chloroplast] + 0.00152104 prot_P62100 [chloroplast] + 0.00138054 prot_P62109 [chloroplast] + 0.00172321 prot_P62113 [chloroplast] -> O2, oxygen [chloroplast] + 4 H+, proton [thylakoidLumen] + 2 Plastoquinol-9 [chloroplast]
   Genes: ATIshikawa_CG10010 and ATIshikawa_CG10200 and ATIshikawa_CG10300 and ATIshikawa_CG11170 and ATIshikawa_CG11340 and ATIshikawa_CG11350 and ATIshikawa_1G15610 and ATIshikawa_1G42930 and ATIshikawa_1G60460 and ATIshikawa_1G71010 and ATIshikawa_2G14360 and ATIshikawa_2G29790 and ATIshikawa_3G30240 and ATIshikawa_4G14180 and ATIshikawa_5G64990 and AtCg00070 and AtCg00080 and AtCg00220 and AtCg00300 and AtCg00550 and AtCg00560 and AtCg00570 and AtCg00690 and AtCg00700

883. photosystem II (PSII_h_EXP_298), EC 1.10.3.9
   2 H2O, water [chloroplast] + 4 H+, proton [chloroplast] + 4 Photon [chloroplast] + 2 Plastoquinone-9 [chloroplast] + 0.00586738 prot_G00210 [chloroplast] + 0.00847227 prot_G00221 [chloroplast] + 0.0043989 prot_G00256 [chloroplast] + 0.00851752 prot_G00338 [chloroplast] + 0.00354605 prot_G00504 [chloroplast] + 0.00411388 prot_G00621 [chloroplast] + 0.00334461 prot_G00713 [chloroplast] + 0.00747528 prot_G01071 [chloroplast] + 0.0106338 prot_G01526 [chloroplast] + 0.0118793 prot_G01573 [chloroplast] + 0.0109669 prot_G01615 [chloroplast] + 0.0033811 prot_G01624 [chloroplast] + 0.00330264 prot_G01630 [chloroplast] + 0.0170967 prot_G01661 [chloroplast] + 0.0112498 prot_G01666 [chloroplast] + 0.00150243 prot_P56781 [chloroplast] + 0.0025454 prot_P56782 [chloroplast] + 0.00239724 prot_P56790 [chloroplast] + 0.00163125 prot_P60129 [chloroplast] + 0.00139477 prot_P61839 [chloroplast] + 0.00161446 prot_P62095 [chloroplast] + 0.00152104 prot_P62100 [chloroplast] + 0.00138054 prot_P62109 [chloroplast] + 0.00172321 prot_P62113 [chloroplast] -> O2, oxygen [chloroplast] + 4 H+, proton [thylakoidLumen] + 2 Plastoquinol-9 [chloroplast]
   Genes: ATIshikawa_CG10200 and ATIshikawa_CG10210 and ATIshikawa_CG10250 and ATIshikawa_CG11170 and ATIshikawa_CG11190 and ATIshikawa_CG11340 and ATIshikawa_1G15610 and ATIshikawa_1G42930 and ATIshikawa_1G60460 and ATIshikawa_1G71010 and ATIshikawa_2G14360 and ATIshikawa_2G29790 and ATIshikawa_3G30240 and ATIshikawa_4G14180 and ATIshikawa_5G64990 and AtCg00070 and AtCg00080 and AtCg00220 and AtCg00300 and AtCg00550 and AtCg00560 and AtCg00570 and AtCg00690 and AtCg00700

884. photosystem II (PSII_h_EXP_299), EC 1.10.3.9
   2 H2O, water [chloroplast] + 4 H+, proton [chloroplast] + 4 Photon [chloroplast] + 2 Plastoquinone-9 [chloroplast] + 0.00586738 prot_G00210 [chloroplast] + 0.00847227 prot_G00221 [chloroplast] + 0.0043989 prot_G00256 [chloroplast] + 0.00851752 prot_G00338 [chloroplast] + 0.00354605 prot_G00504 [chloroplast] + 0.00411388 prot_G00621 [chloroplast] + 0.00334461 prot_G00713 [chloroplast] + 0.00747528 prot_G01071 [chloroplast] + 0.0106338 prot_G01526 [chloroplast] + 0.0118793 prot_G01573 [chloroplast] + 0.0109669 prot_G01615 [chloroplast] + 0.00330264 prot_G01630 [chloroplast] + 0.0112498 prot_G01666 [chloroplast] + 0.0170967 prot_G01700 [chloroplast] + 0.0033811 prot_G01706 [chloroplast] + 0.00150243 prot_P56781 [chloroplast] + 0.0025454 prot_P56782 [chloroplast] + 0.00239724 prot_P56790 [chloroplast] + 0.00163125 prot_P60129 [chloroplast] + 0.00139477 prot_P61839 [chloroplast] + 0.00161446 prot_P62095 [chloroplast] + 0.00152104 prot_P62100 [chloroplast] + 0.00138054 prot_P62109 [chloroplast] + 0.00172321 prot_P62113 [chloroplast] -> O2, oxygen [chloroplast] + 4 H+, proton [thylakoidLumen] + 2 Plastoquinol-9 [chloroplast]
   Genes: ATIshikawa_CG10200 and ATIshikawa_CG10210 and ATIshikawa_CG10250 and ATIshikawa_CG11170 and ATIshikawa_CG11180 and ATIshikawa_CG11350 and ATIshikawa_1G15610 and ATIshikawa_1G42930 and ATIshikawa_1G60460 and ATIshikawa_1G71010 and ATIshikawa_2G14360 and ATIshikawa_2G29790 and ATIshikawa_3G30240 and ATIshikawa_4G14180 and ATIshikawa_5G64990 and AtCg00070 and AtCg00080 and AtCg00220 and AtCg00300 and AtCg00550 and AtCg00560 and AtCg00570 and AtCg00690 and AtCg00700

885. photosystem II (PSII_h_EXP_3), EC 1.10.3.9
   2 H2O, water [chloroplast] + 4 H+, proton [chloroplast] + 4 Photon [chloroplast] + 2 Plastoquinone-9 [chloroplast] + 0.00586738 prot_G00210 [chloroplast] + 0.00847227 prot_G00221 [chloroplast] + 0.0043989 prot_G00256 [chloroplast] + 0.00851752 prot_G00338 [chloroplast] + 0.00354605 prot_G00504 [chloroplast] + 0.00411388 prot_G00621 [chloroplast] + 0.00334461 prot_G00713 [chloroplast] + 0.00721216 prot_G01132 [chloroplast] + 0.0106338 prot_G01526 [chloroplast] + 0.0263364 prot_G01553 [chloroplast] + 0.0033811 prot_G01571 [chloroplast] + 0.0118793 prot_G01573 [chloroplast] + 0.00330264 prot_G01630 [chloroplast] + 0.0170967 prot_G01661 [chloroplast] + 0.0112498 prot_G01666 [chloroplast] + 0.00150243 prot_P56781 [chloroplast] + 0.0025454 prot_P56782 [chloroplast] + 0.00239724 prot_P56790 [chloroplast] + 0.00163125 prot_P60129 [chloroplast] + 0.00139477 prot_P61839 [chloroplast] + 0.00161446 prot_P62095 [chloroplast] + 0.00152104 prot_P62100 [chloroplast] + 0.00138054 prot_P62109 [chloroplast] + 0.00172321 prot_P62113 [chloroplast] -> O2, oxygen [chloroplast] + 4 H+, proton [thylakoidLumen] + 2 Plastoquinol-9 [chloroplast]
   Genes: ATIshikawa_CG10200 and ATIshikawa_CG10250 and ATIshikawa_CG10790 and ATIshikawa_CG11170 and ATIshikawa_CG11340 and ATIshikawa_CG11470 and ATIshikawa_1G15610 and ATIshikawa_1G42930 and ATIshikawa_1G60460 and ATIshikawa_1G71010 and ATIshikawa_2G14360 and ATIshikawa_2G29790 and ATIshikawa_3G30240 and ATIshikawa_4G28850 and ATIshikawa_5G64990 and AtCg00070 and AtCg00080 and AtCg00220 and AtCg00300 and AtCg00550 and AtCg00560 and AtCg00570 and AtCg00690 and AtCg00700

886. photosystem II (PSII_h_EXP_30), EC 1.10.3.9
   2 H2O, water [chloroplast] + 4 H+, proton [chloroplast] + 4 Photon [chloroplast] + 2 Plastoquinone-9 [chloroplast] + 0.00586738 prot_G00210 [chloroplast] + 0.00847227 prot_G00221 [chloroplast] + 0.0043989 prot_G00256 [chloroplast] + 0.00851752 prot_G00338 [chloroplast] + 0.00354605 prot_G00504 [chloroplast] + 0.00411388 prot_G00621 [chloroplast] + 0.00334461 prot_G00713 [chloroplast] + 0.00721216 prot_G01132 [chloroplast] + 0.0106338 prot_G01526 [chloroplast] + 0.0170967 prot_G01548 [chloroplast] + 0.0118793 prot_G01573 [chloroplast] + 0.0033811 prot_G01624 [chloroplast] + 0.00330264 prot_G01630 [chloroplast] + 0.0254697 prot_G01643 [chloroplast] + 0.0112498 prot_G01666 [chloroplast] + 0.00150243 prot_P56781 [chloroplast] + 0.0025454 prot_P56782 [chloroplast] + 0.00239724 prot_P56790 [chloroplast] + 0.00163125 prot_P60129 [chloroplast] + 0.00139477 prot_P61839 [chloroplast] + 0.00161446 prot_P62095 [chloroplast] + 0.00152104 prot_P62100 [chloroplast] + 0.00138054 prot_P62109 [chloroplast] + 0.00172321 prot_P62113 [chloroplast] -> O2, oxygen [chloroplast] + 4 H+, proton [thylakoidLumen] + 2 Plastoquinol-9 [chloroplast]
   Genes: ATIshikawa_CG10200 and ATIshikawa_CG10250 and ATIshikawa_CG10640 and ATIshikawa_CG11170 and ATIshikawa_CG11190 and ATIshikawa_CG11460 and ATIshikawa_1G15610 and ATIshikawa_1G42930 and ATIshikawa_1G60460 and ATIshikawa_1G71010 and ATIshikawa_2G14360 and ATIshikawa_2G29790 and ATIshikawa_3G30240 and ATIshikawa_4G28850 and ATIshikawa_5G64990 and AtCg00070 and AtCg00080 and AtCg00220 and AtCg00300 and AtCg00550 and AtCg00560 and AtCg00570 and AtCg00690 and AtCg00700

887. photosystem II (PSII_h_EXP_300), EC 1.10.3.9
   2 H2O, water [chloroplast] + 4 H+, proton [chloroplast] + 4 Photon [chloroplast] + 2 Plastoquinone-9 [chloroplast] + 0.00586738 prot_G00210 [chloroplast] + 0.00847227 prot_G00221 [chloroplast] + 0.0043989 prot_G00256 [chloroplast] + 0.00851752 prot_G00338 [chloroplast] + 0.00354605 prot_G00504 [chloroplast] + 0.00411388 prot_G00621 [chloroplast] + 0.00334461 prot_G00713 [chloroplast] + 0.00747528 prot_G01071 [chloroplast] + 0.0106338 prot_G01526 [chloroplast] + 0.0118793 prot_G01577 [chloroplast] + 0.0033811 prot_G01624 [chloroplast] + 0.00330264 prot_G01630 [chloroplast] + 0.0254391 prot_G01638 [chloroplast] + 0.0170967 prot_G01661 [chloroplast] + 0.0112498 prot_G01666 [chloroplast] + 0.00150243 prot_P56781 [chloroplast] + 0.0025454 prot_P56782 [chloroplast] + 0.00239724 prot_P56790 [chloroplast] + 0.00163125 prot_P60129 [chloroplast] + 0.00139477 prot_P61839 [chloroplast] + 0.00161446 prot_P62095 [chloroplast] + 0.00152104 prot_P62100 [chloroplast] + 0.00138054 prot_P62109 [chloroplast] + 0.00172321 prot_P62113 [chloroplast] -> O2, oxygen [chloroplast] + 4 H+, proton [thylakoidLumen] + 2 Plastoquinol-9 [chloroplast]
   Genes: ATIshikawa_CG10010 and ATIshikawa_CG10200 and ATIshikawa_CG10440 and ATIshikawa_CG11170 and ATIshikawa_CG11190 and ATIshikawa_CG11340 and ATIshikawa_1G15610 and ATIshikawa_1G42930 and ATIshikawa_1G60460 and ATIshikawa_1G71010 and ATIshikawa_2G14360 and ATIshikawa_2G29790 and ATIshikawa_3G30240 and ATIshikawa_4G14180 and ATIshikawa_5G64990 and AtCg00070 and AtCg00080 and AtCg00220 and AtCg00300 and AtCg00550 and AtCg00560 and AtCg00570 and AtCg00690 and AtCg00700

888. photosystem II (PSII_h_EXP_301), EC 1.10.3.9
   2 H2O, water [chloroplast] + 4 H+, proton [chloroplast] + 4 Photon [chloroplast] + 2 Plastoquinone-9 [chloroplast] + 0.00586738 prot_G00210 [chloroplast] + 0.00847227 prot_G00221 [chloroplast] + 0.0043989 prot_G00256 [chloroplast] + 0.00851752 prot_G00338 [chloroplast] + 0.00354605 prot_G00504 [chloroplast] + 0.00411388 prot_G00621 [chloroplast] + 0.00334461 prot_G00713 [chloroplast] + 0.00747528 prot_G01071 [chloroplast] + 0.0106338 prot_G01526 [chloroplast] + 0.0118793 prot_G01577 [chloroplast] + 0.00330264 prot_G01630 [chloroplast] + 0.0254391 prot_G01638 [chloroplast] + 0.0112498 prot_G01666 [chloroplast] + 0.0170967 prot_G01700 [chloroplast] + 0.0033811 prot_G01706 [chloroplast] + 0.00150243 prot_P56781 [chloroplast] + 0.0025454 prot_P56782 [chloroplast] + 0.00239724 prot_P56790 [chloroplast] + 0.00163125 prot_P60129 [chloroplast] + 0.00139477 prot_P61839 [chloroplast] + 0.00161446 prot_P62095 [chloroplast] + 0.00152104 prot_P62100 [chloroplast] + 0.00138054 prot_P62109 [chloroplast] + 0.00172321 prot_P62113 [chloroplast] -> O2, oxygen [chloroplast] + 4 H+, proton [thylakoidLumen] + 2 Plastoquinol-9 [chloroplast]
   Genes: ATIshikawa_CG10010 and ATIshikawa_CG10200 and ATIshikawa_CG10440 and ATIshikawa_CG11170 and ATIshikawa_CG11180 and ATIshikawa_CG11350 and ATIshikawa_1G15610 and ATIshikawa_1G42930 and ATIshikawa_1G60460 and ATIshikawa_1G71010 and ATIshikawa_2G14360 and ATIshikawa_2G29790 and ATIshikawa_3G30240 and ATIshikawa_4G14180 and ATIshikawa_5G64990 and AtCg00070 and AtCg00080 and AtCg00220 and AtCg00300 and AtCg00550 and AtCg00560 and AtCg00570 and AtCg00690 and AtCg00700

889. photosystem II (PSII_h_EXP_302), EC 1.10.3.9
   2 H2O, water [chloroplast] + 4 H+, proton [chloroplast] + 4 Photon [chloroplast] + 2 Plastoquinone-9 [chloroplast] + 0.00586738 prot_G00210 [chloroplast] + 0.00847227 prot_G00221 [chloroplast] + 0.0043989 prot_G00256 [chloroplast] + 0.00851752 prot_G00338 [chloroplast] + 0.00354605 prot_G00504 [chloroplast] + 0.00411388 prot_G00621 [chloroplast] + 0.00334461 prot_G00713 [chloroplast] + 0.00747528 prot_G01071 [chloroplast] + 0.0106338 prot_G01526 [chloroplast] + 0.0254697 prot_G01602 [chloroplast] + 0.0033811 prot_G01624 [chloroplast] + 0.00330264 prot_G01630 [chloroplast] + 0.0170967 prot_G01661 [chloroplast] + 0.0112498 prot_G01666 [chloroplast] + 0.0118793 prot_G01703 [chloroplast] + 0.00150243 prot_P56781 [chloroplast] + 0.0025454 prot_P56782 [chloroplast] + 0.00239724 prot_P56790 [chloroplast] + 0.00163125 prot_P60129 [chloroplast] + 0.00139477 prot_P61839 [chloroplast] + 0.00161446 prot_P62095 [chloroplast] + 0.00152104 prot_P62100 [chloroplast] + 0.00138054 prot_P62109 [chloroplast] + 0.00172321 prot_P62113 [chloroplast] -> O2, oxygen [chloroplast] + 4 H+, proton [thylakoidLumen] + 2 Plastoquinol-9 [chloroplast]
   Genes: ATIshikawa_CG10140 and ATIshikawa_CG10200 and ATIshikawa_CG10300 and ATIshikawa_CG11170 and ATIshikawa_CG11190 and ATIshikawa_CG11340 and ATIshikawa_1G15610 and ATIshikawa_1G42930 and ATIshikawa_1G60460 and ATIshikawa_1G71010 and ATIshikawa_2G14360 and ATIshikawa_2G29790 and ATIshikawa_3G30240 and ATIshikawa_4G14180 and ATIshikawa_5G64990 and AtCg00070 and AtCg00080 and AtCg00220 and AtCg00300 and AtCg00550 and AtCg00560 and AtCg00570 and AtCg00690 and AtCg00700

890. photosystem II (PSII_h_EXP_303), EC 1.10.3.9
   2 H2O, water [chloroplast] + 4 H+, proton [chloroplast] + 4 Photon [chloroplast] + 2 Plastoquinone-9 [chloroplast] + 0.00586738 prot_G00210 [chloroplast] + 0.00847227 prot_G00221 [chloroplast] + 0.0043989 prot_G00256 [chloroplast] + 0.00851752 prot_G00338 [chloroplast] + 0.00354605 prot_G00504 [chloroplast] + 0.00411388 prot_G00621 [chloroplast] + 0.00334461 prot_G00713 [chloroplast] + 0.00747528 prot_G01071 [chloroplast] + 0.0106338 prot_G01526 [chloroplast] + 0.0254697 prot_G01602 [chloroplast] + 0.00330264 prot_G01630 [chloroplast] + 0.0112498 prot_G01666 [chloroplast] + 0.0170967 prot_G01700 [chloroplast] + 0.0118793 prot_G01703 [chloroplast] + 0.0033811 prot_G01706 [chloroplast] + 0.00150243 prot_P56781 [chloroplast] + 0.0025454 prot_P56782 [chloroplast] + 0.00239724 prot_P56790 [chloroplast] + 0.00163125 prot_P60129 [chloroplast] + 0.00139477 prot_P61839 [chloroplast] + 0.00161446 prot_P62095 [chloroplast] + 0.00152104 prot_P62100 [chloroplast] + 0.00138054 prot_P62109 [chloroplast] + 0.00172321 prot_P62113 [chloroplast] -> O2, oxygen [chloroplast] + 4 H+, proton [thylakoidLumen] + 2 Plastoquinol-9 [chloroplast]
   Genes: ATIshikawa_CG10140 and ATIshikawa_CG10200 and ATIshikawa_CG10300 and ATIshikawa_CG11170 and ATIshikawa_CG11180 and ATIshikawa_CG11350 and ATIshikawa_1G15610 and ATIshikawa_1G42930 and ATIshikawa_1G60460 and ATIshikawa_1G71010 and ATIshikawa_2G14360 and ATIshikawa_2G29790 and ATIshikawa_3G30240 and ATIshikawa_4G14180 and ATIshikawa_5G64990 and AtCg00070 and AtCg00080 and AtCg00220 and AtCg00300 and AtCg00550 and AtCg00560 and AtCg00570 and AtCg00690 and AtCg00700

891. photosystem II (PSII_h_EXP_304), EC 1.10.3.9
   2 H2O, water [chloroplast] + 4 H+, proton [chloroplast] + 4 Photon [chloroplast] + 2 Plastoquinone-9 [chloroplast] + 0.00586738 prot_G00210 [chloroplast] + 0.00847227 prot_G00221 [chloroplast] + 0.0043989 prot_G00256 [chloroplast] + 0.00851752 prot_G00338 [chloroplast] + 0.00354605 prot_G00504 [chloroplast] + 0.00411388 prot_G00621 [chloroplast] + 0.00334461 prot_G00713 [chloroplast] + 0.00747528 prot_G01071 [chloroplast] + 0.0106338 prot_G01526 [chloroplast] + 0.0170967 prot_G01548 [chloroplast] + 0.0118793 prot_G01577 [chloroplast] + 0.0254697 prot_G01602 [chloroplast] + 0.0033811 prot_G01624 [chloroplast] + 0.00330264 prot_G01630 [chloroplast] + 0.0112498 prot_G01666 [chloroplast] + 0.00150243 prot_P56781 [chloroplast] + 0.0025454 prot_P56782 [chloroplast] + 0.00239724 prot_P56790 [chloroplast] + 0.00163125 prot_P60129 [chloroplast] + 0.00139477 prot_P61839 [chloroplast] + 0.00161446 prot_P62095 [chloroplast] + 0.00152104 prot_P62100 [chloroplast] + 0.00138054 prot_P62109 [chloroplast] + 0.00172321 prot_P62113 [chloroplast] -> O2, oxygen [chloroplast] + 4 H+, proton [thylakoidLumen] + 2 Plastoquinol-9 [chloroplast]
   Genes: ATIshikawa_CG10010 and ATIshikawa_CG10200 and ATIshikawa_CG10300 and ATIshikawa_CG11170 and ATIshikawa_CG11190 and ATIshikawa_CG11460 and ATIshikawa_1G15610 and ATIshikawa_1G42930 and ATIshikawa_1G60460 and ATIshikawa_1G71010 and ATIshikawa_2G14360 and ATIshikawa_2G29790 and ATIshikawa_3G30240 and ATIshikawa_4G14180 and ATIshikawa_5G64990 and AtCg00070 and AtCg00080 and AtCg00220 and AtCg00300 and AtCg00550 and AtCg00560 and AtCg00570 and AtCg00690 and AtCg00700

892. photosystem II (PSII_h_EXP_305), EC 1.10.3.9
   2 H2O, water [chloroplast] + 4 H+, proton [chloroplast] + 4 Photon [chloroplast] + 2 Plastoquinone-9 [chloroplast] + 0.00586738 prot_G00210 [chloroplast] + 0.00847227 prot_G00221 [chloroplast] + 0.0043989 prot_G00256 [chloroplast] + 0.00851752 prot_G00338 [chloroplast] + 0.00354605 prot_G00504 [chloroplast] + 0.00411388 prot_G00621 [chloroplast] + 0.00334461 prot_G00713 [chloroplast] + 0.00747528 prot_G01071 [chloroplast] + 0.0106338 prot_G01526 [chloroplast] + 0.0033811 prot_G01571 [chloroplast] + 0.0118793 prot_G01577 [chloroplast] + 0.0254697 prot_G01602 [chloroplast] + 0.00330264 prot_G01630 [chloroplast] + 0.0112498 prot_G01666 [chloroplast] + 0.0170967 prot_G01700 [chloroplast] + 0.00150243 prot_P56781 [chloroplast] + 0.0025454 prot_P56782 [chloroplast] + 0.00239724 prot_P56790 [chloroplast] + 0.00163125 prot_P60129 [chloroplast] + 0.00139477 prot_P61839 [chloroplast] + 0.00161446 prot_P62095 [chloroplast] + 0.00152104 prot_P62100 [chloroplast] + 0.00138054 prot_P62109 [chloroplast] + 0.00172321 prot_P62113 [chloroplast] -> O2, oxygen [chloroplast] + 4 H+, proton [thylakoidLumen] + 2 Plastoquinol-9 [chloroplast]
   Genes: ATIshikawa_CG10010 and ATIshikawa_CG10200 and ATIshikawa_CG10300 and ATIshikawa_CG11170 and ATIshikawa_CG11180 and ATIshikawa_CG11470 and ATIshikawa_1G15610 and ATIshikawa_1G42930 and ATIshikawa_1G60460 and ATIshikawa_1G71010 and ATIshikawa_2G14360 and ATIshikawa_2G29790 and ATIshikawa_3G30240 and ATIshikawa_4G14180 and ATIshikawa_5G64990 and AtCg00070 and AtCg00080 and AtCg00220 and AtCg00300 and AtCg00550 and AtCg00560 and AtCg00570 and AtCg00690 and AtCg00700

893. photosystem II (PSII_h_EXP_306), EC 1.10.3.9
   2 H2O, water [chloroplast] + 4 H+, proton [chloroplast] + 4 Photon [chloroplast] + 2 Plastoquinone-9 [chloroplast] + 0.00586738 prot_G00210 [chloroplast] + 0.00847227 prot_G00221 [chloroplast] + 0.0043989 prot_G00256 [chloroplast] + 0.00851752 prot_G00338 [chloroplast] + 0.00354605 prot_G00504 [chloroplast] + 0.00411388 prot_G00621 [chloroplast] + 0.00334461 prot_G00713 [chloroplast] + 0.00747528 prot_G01071 [chloroplast] + 0.0106338 prot_G01526 [chloroplast] + 0.0033811 prot_G01624 [chloroplast] + 0.00330264 prot_G01630 [chloroplast] + 0.0254391 prot_G01638 [chloroplast] + 0.0112498 prot_G01666 [chloroplast] + 0.0170967 prot_G01700 [chloroplast] + 0.0118793 prot_G01703 [chloroplast] + 0.00150243 prot_P56781 [chloroplast] + 0.0025454 prot_P56782 [chloroplast] + 0.00239724 prot_P56790 [chloroplast] + 0.00163125 prot_P60129 [chloroplast] + 0.00139477 prot_P61839 [chloroplast] + 0.00161446 prot_P62095 [chloroplast] + 0.00152104 prot_P62100 [chloroplast] + 0.00138054 prot_P62109 [chloroplast] + 0.00172321 prot_P62113 [chloroplast] -> O2, oxygen [chloroplast] + 4 H+, proton [thylakoidLumen] + 2 Plastoquinol-9 [chloroplast]
   Genes: ATIshikawa_CG10140 and ATIshikawa_CG10200 and ATIshikawa_CG10440 and ATIshikawa_CG11170 and ATIshikawa_CG11180 and ATIshikawa_CG11190 and ATIshikawa_1G15610 and ATIshikawa_1G42930 and ATIshikawa_1G60460 and ATIshikawa_1G71010 and ATIshikawa_2G14360 and ATIshikawa_2G29790 and ATIshikawa_3G30240 and ATIshikawa_4G14180 and ATIshikawa_5G64990 and AtCg00070 and AtCg00080 and AtCg00220 and AtCg00300 and AtCg00550 and AtCg00560 and AtCg00570 and AtCg00690 and AtCg00700

894. photosystem II (PSII_h_EXP_307), EC 1.10.3.9
   2 H2O, water [chloroplast] + 4 H+, proton [chloroplast] + 4 Photon [chloroplast] + 2 Plastoquinone-9 [chloroplast] + 0.00586738 prot_G00210 [chloroplast] + 0.00847227 prot_G00221 [chloroplast] + 0.0043989 prot_G00256 [chloroplast] + 0.00851752 prot_G00338 [chloroplast] + 0.00354605 prot_G00504 [chloroplast] + 0.00411388 prot_G00621 [chloroplast] + 0.00334461 prot_G00713 [chloroplast] + 0.00747528 prot_G01071 [chloroplast] + 0.0106338 prot_G01526 [chloroplast] + 0.0118793 prot_G01573 [chloroplast] + 0.0254697 prot_G01602 [chloroplast] + 0.0033811 prot_G01624 [chloroplast] + 0.00330264 prot_G01630 [chloroplast] + 0.0112498 prot_G01666 [chloroplast] + 0.0170967 prot_G01700 [chloroplast] + 0.00150243 prot_P56781 [chloroplast] + 0.0025454 prot_P56782 [chloroplast] + 0.00239724 prot_P56790 [chloroplast] + 0.00163125 prot_P60129 [chloroplast] + 0.00139477 prot_P61839 [chloroplast] + 0.00161446 prot_P62095 [chloroplast] + 0.00152104 prot_P62100 [chloroplast] + 0.00138054 prot_P62109 [chloroplast] + 0.00172321 prot_P62113 [chloroplast] -> O2, oxygen [chloroplast] + 4 H+, proton [thylakoidLumen] + 2 Plastoquinol-9 [chloroplast]
   Genes: ATIshikawa_CG10200 and ATIshikawa_CG10250 and ATIshikawa_CG10300 and ATIshikawa_CG11170 and ATIshikawa_CG11180 and ATIshikawa_CG11190 and ATIshikawa_1G15610 and ATIshikawa_1G42930 and ATIshikawa_1G60460 and ATIshikawa_1G71010 and ATIshikawa_2G14360 and ATIshikawa_2G29790 and ATIshikawa_3G30240 and ATIshikawa_4G14180 and ATIshikawa_5G64990 and AtCg00070 and AtCg00080 and AtCg00220 and AtCg00300 and AtCg00550 and AtCg00560 and AtCg00570 and AtCg00690 and AtCg00700

895. photosystem II (PSII_h_EXP_308), EC 1.10.3.9
   2 H2O, water [chloroplast] + 4 H+, proton [chloroplast] + 4 Photon [chloroplast] + 2 Plastoquinone-9 [chloroplast] + 0.00586738 prot_G00210 [chloroplast] + 0.00847227 prot_G00221 [chloroplast] + 0.0043989 prot_G00256 [chloroplast] + 0.00851752 prot_G00338 [chloroplast] + 0.00354605 prot_G00504 [chloroplast] + 0.00411388 prot_G00621 [chloroplast] + 0.00334461 prot_G00713 [chloroplast] + 0.00747528 prot_G01071 [chloroplast] + 0.0106338 prot_G01526 [chloroplast] + 0.0118793 prot_G01577 [chloroplast] + 0.0109669 prot_G01615 [chloroplast] + 0.00330264 prot_G01630 [chloroplast] + 0.0170967 prot_G01661 [chloroplast] + 0.0112498 prot_G01666 [chloroplast] + 0.0033811 prot_G01706 [chloroplast] + 0.00150243 prot_P56781 [chloroplast] + 0.0025454 prot_P56782 [chloroplast] + 0.00239724 prot_P56790 [chloroplast] + 0.00163125 prot_P60129 [chloroplast] + 0.00139477 prot_P61839 [chloroplast] + 0.00161446 prot_P62095 [chloroplast] + 0.00152104 prot_P62100 [chloroplast] + 0.00138054 prot_P62109 [chloroplast] + 0.00172321 prot_P62113 [chloroplast] -> O2, oxygen [chloroplast] + 4 H+, proton [thylakoidLumen] + 2 Plastoquinol-9 [chloroplast]
   Genes: ATIshikawa_CG10010 and ATIshikawa_CG10200 and ATIshikawa_CG10210 and ATIshikawa_CG11170 and ATIshikawa_CG11340 and ATIshikawa_CG11350 and ATIshikawa_1G15610 and ATIshikawa_1G42930 and ATIshikawa_1G60460 and ATIshikawa_1G71010 and ATIshikawa_2G14360 and ATIshikawa_2G29790 and ATIshikawa_3G30240 and ATIshikawa_4G14180 and ATIshikawa_5G64990 and AtCg00070 and AtCg00080 and AtCg00220 and AtCg00300 and AtCg00550 and AtCg00560 and AtCg00570 and AtCg00690 and AtCg00700

896. photosystem II (PSII_h_EXP_309), EC 1.10.3.9
   2 H2O, water [chloroplast] + 4 H+, proton [chloroplast] + 4 Photon [chloroplast] + 2 Plastoquinone-9 [chloroplast] + 0.00586738 prot_G00210 [chloroplast] + 0.00847227 prot_G00221 [chloroplast] + 0.0043989 prot_G00256 [chloroplast] + 0.00851752 prot_G00338 [chloroplast] + 0.00354605 prot_G00504 [chloroplast] + 0.00411388 prot_G00621 [chloroplast] + 0.00334461 prot_G00713 [chloroplast] + 0.00747528 prot_G01071 [chloroplast] + 0.0106338 prot_G01526 [chloroplast] + 0.0118793 prot_G01577 [chloroplast] + 0.0033811 prot_G01624 [chloroplast] + 0.00330264 prot_G01630 [chloroplast] + 0.0112498 prot_G01666 [chloroplast] + 0.0170967 prot_G01700 [chloroplast] + 0.0254697 prot_G01707 [chloroplast] + 0.00150243 prot_P56781 [chloroplast] + 0.0025454 prot_P56782 [chloroplast] + 0.00239724 prot_P56790 [chloroplast] + 0.00163125 prot_P60129 [chloroplast] + 0.00139477 prot_P61839 [chloroplast] + 0.00161446 prot_P62095 [chloroplast] + 0.00152104 prot_P62100 [chloroplast] + 0.00138054 prot_P62109 [chloroplast] + 0.00172321 prot_P62113 [chloroplast] -> O2, oxygen [chloroplast] + 4 H+, proton [thylakoidLumen] + 2 Plastoquinol-9 [chloroplast]
   Genes: ATIshikawa_CG10010 and ATIshikawa_CG10200 and ATIshikawa_CG10510 and ATIshikawa_CG11170 and ATIshikawa_CG11180 and ATIshikawa_CG11190 and ATIshikawa_1G15610 and ATIshikawa_1G42930 and ATIshikawa_1G60460 and ATIshikawa_1G71010 and ATIshikawa_2G14360 and ATIshikawa_2G29790 and ATIshikawa_3G30240 and ATIshikawa_4G14180 and ATIshikawa_5G64990 and AtCg00070 and AtCg00080 and AtCg00220 and AtCg00300 and AtCg00550 and AtCg00560 and AtCg00570 and AtCg00690 and AtCg00700

897. photosystem II (PSII_h_EXP_31), EC 1.10.3.9
   2 H2O, water [chloroplast] + 4 H+, proton [chloroplast] + 4 Photon [chloroplast] + 2 Plastoquinone-9 [chloroplast] + 0.00586738 prot_G00210 [chloroplast] + 0.00847227 prot_G00221 [chloroplast] + 0.0043989 prot_G00256 [chloroplast] + 0.00851752 prot_G00338 [chloroplast] + 0.00354605 prot_G00504 [chloroplast] + 0.00411388 prot_G00621 [chloroplast] + 0.00334461 prot_G00713 [chloroplast] + 0.00721216 prot_G01132 [chloroplast] + 0.0106338 prot_G01526 [chloroplast] + 0.0033811 prot_G01571 [chloroplast] + 0.0118793 prot_G01573 [chloroplast] + 0.00330264 prot_G01630 [chloroplast] + 0.0254697 prot_G01643 [chloroplast] + 0.0112498 prot_G01666 [chloroplast] + 0.0170967 prot_G01700 [chloroplast] + 0.00150243 prot_P56781 [chloroplast] + 0.0025454 prot_P56782 [chloroplast] + 0.00239724 prot_P56790 [chloroplast] + 0.00163125 prot_P60129 [chloroplast] + 0.00139477 prot_P61839 [chloroplast] + 0.00161446 prot_P62095 [chloroplast] + 0.00152104 prot_P62100 [chloroplast] + 0.00138054 prot_P62109 [chloroplast] + 0.00172321 prot_P62113 [chloroplast] -> O2, oxygen [chloroplast] + 4 H+, proton [thylakoidLumen] + 2 Plastoquinol-9 [chloroplast]
   Genes: ATIshikawa_CG10200 and ATIshikawa_CG10250 and ATIshikawa_CG10640 and ATIshikawa_CG11170 and ATIshikawa_CG11180 and ATIshikawa_CG11470 and ATIshikawa_1G15610 and ATIshikawa_1G42930 and ATIshikawa_1G60460 and ATIshikawa_1G71010 and ATIshikawa_2G14360 and ATIshikawa_2G29790 and ATIshikawa_3G30240 and ATIshikawa_4G28850 and ATIshikawa_5G64990 and AtCg00070 and AtCg00080 and AtCg00220 and AtCg00300 and AtCg00550 and AtCg00560 and AtCg00570 and AtCg00690 and AtCg00700

898. photosystem II (PSII_h_EXP_310), EC 1.10.3.9
   2 H2O, water [chloroplast] + 4 H+, proton [chloroplast] + 4 Photon [chloroplast] + 2 Plastoquinone-9 [chloroplast] + 0.00586738 prot_G00210 [chloroplast] + 0.00847227 prot_G00221 [chloroplast] + 0.0043989 prot_G00256 [chloroplast] + 0.00851752 prot_G00338 [chloroplast] + 0.00354605 prot_G00504 [chloroplast] + 0.00411388 prot_G00621 [chloroplast] + 0.00334461 prot_G00713 [chloroplast] + 0.00747528 prot_G01071 [chloroplast] + 0.0106338 prot_G01526 [chloroplast] + 0.0109669 prot_G01615 [chloroplast] + 0.0033811 prot_G01624 [chloroplast] + 0.00330264 prot_G01630 [chloroplast] + 0.0170967 prot_G01661 [chloroplast] + 0.0112498 prot_G01666 [chloroplast] + 0.0118793 prot_G01703 [chloroplast] + 0.00150243 prot_P56781 [chloroplast] + 0.0025454 prot_P56782 [chloroplast] + 0.00239724 prot_P56790 [chloroplast] + 0.00163125 prot_P60129 [chloroplast] + 0.00139477 prot_P61839 [chloroplast] + 0.00161446 prot_P62095 [chloroplast] + 0.00152104 prot_P62100 [chloroplast] + 0.00138054 prot_P62109 [chloroplast] + 0.00172321 prot_P62113 [chloroplast] -> O2, oxygen [chloroplast] + 4 H+, proton [thylakoidLumen] + 2 Plastoquinol-9 [chloroplast]
   Genes: ATIshikawa_CG10140 and ATIshikawa_CG10200 and ATIshikawa_CG10210 and ATIshikawa_CG11170 and ATIshikawa_CG11190 and ATIshikawa_CG11340 and ATIshikawa_1G15610 and ATIshikawa_1G42930 and ATIshikawa_1G60460 and ATIshikawa_1G71010 and ATIshikawa_2G14360 and ATIshikawa_2G29790 and ATIshikawa_3G30240 and ATIshikawa_4G14180 and ATIshikawa_5G64990 and AtCg00070 and AtCg00080 and AtCg00220 and AtCg00300 and AtCg00550 and AtCg00560 and AtCg00570 and AtCg00690 and AtCg00700

899. photosystem II (PSII_h_EXP_311), EC 1.10.3.9
   2 H2O, water [chloroplast] + 4 H+, proton [chloroplast] + 4 Photon [chloroplast] + 2 Plastoquinone-9 [chloroplast] + 0.00586738 prot_G00210 [chloroplast] + 0.00847227 prot_G00221 [chloroplast] + 0.0043989 prot_G00256 [chloroplast] + 0.00851752 prot_G00338 [chloroplast] + 0.00354605 prot_G00504 [chloroplast] + 0.00411388 prot_G00621 [chloroplast] + 0.00334461 prot_G00713 [chloroplast] + 0.00747528 prot_G01071 [chloroplast] + 0.0106338 prot_G01526 [chloroplast] + 0.0109669 prot_G01615 [chloroplast] + 0.00330264 prot_G01630 [chloroplast] + 0.0112498 prot_G01666 [chloroplast] + 0.0170967 prot_G01700 [chloroplast] + 0.0118793 prot_G01703 [chloroplast] + 0.0033811 prot_G01706 [chloroplast] + 0.00150243 prot_P56781 [chloroplast] + 0.0025454 prot_P56782 [chloroplast] + 0.00239724 prot_P56790 [chloroplast] + 0.00163125 prot_P60129 [chloroplast] + 0.00139477 prot_P61839 [chloroplast] + 0.00161446 prot_P62095 [chloroplast] + 0.00152104 prot_P62100 [chloroplast] + 0.00138054 prot_P62109 [chloroplast] + 0.00172321 prot_P62113 [chloroplast] -> O2, oxygen [chloroplast] + 4 H+, proton [thylakoidLumen] + 2 Plastoquinol-9 [chloroplast]
   Genes: ATIshikawa_CG10140 and ATIshikawa_CG10200 and ATIshikawa_CG10210 and ATIshikawa_CG11170 and ATIshikawa_CG11180 and ATIshikawa_CG11350 and ATIshikawa_1G15610 and ATIshikawa_1G42930 and ATIshikawa_1G60460 and ATIshikawa_1G71010 and ATIshikawa_2G14360 and ATIshikawa_2G29790 and ATIshikawa_3G30240 and ATIshikawa_4G14180 and ATIshikawa_5G64990 and AtCg00070 and AtCg00080 and AtCg00220 and AtCg00300 and AtCg00550 and AtCg00560 and AtCg00570 and AtCg00690 and AtCg00700

900. photosystem II (PSII_h_EXP_312), EC 1.10.3.9
   2 H2O, water [chloroplast] + 4 H+, proton [chloroplast] + 4 Photon [chloroplast] + 2 Plastoquinone-9 [chloroplast] + 0.00586738 prot_G00210 [chloroplast] + 0.00847227 prot_G00221 [chloroplast] + 0.0043989 prot_G00256 [chloroplast] + 0.00851752 prot_G00338 [chloroplast] + 0.00354605 prot_G00504 [chloroplast] + 0.00411388 prot_G00621 [chloroplast] + 0.00334461 prot_G00713 [chloroplast] + 0.00747528 prot_G01071 [chloroplast] + 0.0106338 prot_G01526 [chloroplast] + 0.0170967 prot_G01548 [chloroplast] + 0.0118793 prot_G01577 [chloroplast] + 0.0109669 prot_G01615 [chloroplast] + 0.0033811 prot_G01624 [chloroplast] + 0.00330264 prot_G01630 [chloroplast] + 0.0112498 prot_G01666 [chloroplast] + 0.00150243 prot_P56781 [chloroplast] + 0.0025454 prot_P56782 [chloroplast] + 0.00239724 prot_P56790 [chloroplast] + 0.00163125 prot_P60129 [chloroplast] + 0.00139477 prot_P61839 [chloroplast] + 0.00161446 prot_P62095 [chloroplast] + 0.00152104 prot_P62100 [chloroplast] + 0.00138054 prot_P62109 [chloroplast] + 0.00172321 prot_P62113 [chloroplast] -> O2, oxygen [chloroplast] + 4 H+, proton [thylakoidLumen] + 2 Plastoquinol-9 [chloroplast]
   Genes: ATIshikawa_CG10010 and ATIshikawa_CG10200 and ATIshikawa_CG10210 and ATIshikawa_CG11170 and ATIshikawa_CG11190 and ATIshikawa_CG11460 and ATIshikawa_1G15610 and ATIshikawa_1G42930 and ATIshikawa_1G60460 and ATIshikawa_1G71010 and ATIshikawa_2G14360 and ATIshikawa_2G29790 and ATIshikawa_3G30240 and ATIshikawa_4G14180 and ATIshikawa_5G64990 and AtCg00070 and AtCg00080 and AtCg00220 and AtCg00300 and AtCg00550 and AtCg00560 and AtCg00570 and AtCg00690 and AtCg00700

901. photosystem II (PSII_h_EXP_313), EC 1.10.3.9
   2 H2O, water [chloroplast] + 4 H+, proton [chloroplast] + 4 Photon [chloroplast] + 2 Plastoquinone-9 [chloroplast] + 0.00586738 prot_G00210 [chloroplast] + 0.00847227 prot_G00221 [chloroplast] + 0.0043989 prot_G00256 [chloroplast] + 0.00851752 prot_G00338 [chloroplast] + 0.00354605 prot_G00504 [chloroplast] + 0.00411388 prot_G00621 [chloroplast] + 0.00334461 prot_G00713 [chloroplast] + 0.00747528 prot_G01071 [chloroplast] + 0.0106338 prot_G01526 [chloroplast] + 0.0033811 prot_G01571 [chloroplast] + 0.0118793 prot_G01577 [chloroplast] + 0.0109669 prot_G01615 [chloroplast] + 0.00330264 prot_G01630 [chloroplast] + 0.0112498 prot_G01666 [chloroplast] + 0.0170967 prot_G01700 [chloroplast] + 0.00150243 prot_P56781 [chloroplast] + 0.0025454 prot_P56782 [chloroplast] + 0.00239724 prot_P56790 [chloroplast] + 0.00163125 prot_P60129 [chloroplast] + 0.00139477 prot_P61839 [chloroplast] + 0.00161446 prot_P62095 [chloroplast] + 0.00152104 prot_P62100 [chloroplast] + 0.00138054 prot_P62109 [chloroplast] + 0.00172321 prot_P62113 [chloroplast] -> O2, oxygen [chloroplast] + 4 H+, proton [thylakoidLumen] + 2 Plastoquinol-9 [chloroplast]
   Genes: ATIshikawa_CG10010 and ATIshikawa_CG10200 and ATIshikawa_CG10210 and ATIshikawa_CG11170 and ATIshikawa_CG11180 and ATIshikawa_CG11470 and ATIshikawa_1G15610 and ATIshikawa_1G42930 and ATIshikawa_1G60460 and ATIshikawa_1G71010 and ATIshikawa_2G14360 and ATIshikawa_2G29790 and ATIshikawa_3G30240 and ATIshikawa_4G14180 and ATIshikawa_5G64990 and AtCg00070 and AtCg00080 and AtCg00220 and AtCg00300 and AtCg00550 and AtCg00560 and AtCg00570 and AtCg00690 and AtCg00700

902. photosystem II (PSII_h_EXP_314), EC 1.10.3.9
   2 H2O, water [chloroplast] + 4 H+, proton [chloroplast] + 4 Photon [chloroplast] + 2 Plastoquinone-9 [chloroplast] + 0.00586738 prot_G00210 [chloroplast] + 0.00847227 prot_G00221 [chloroplast] + 0.0043989 prot_G00256 [chloroplast] + 0.00851752 prot_G00338 [chloroplast] + 0.00354605 prot_G00504 [chloroplast] + 0.00411388 prot_G00621 [chloroplast] + 0.00334461 prot_G00713 [chloroplast] + 0.00747528 prot_G01071 [chloroplast] + 0.0106338 prot_G01526 [chloroplast] + 0.0118793 prot_G01577 [chloroplast] + 0.0254697 prot_G01602 [chloroplast] + 0.0033811 prot_G01624 [chloroplast] + 0.00330264 prot_G01630 [chloroplast] + 0.0170967 prot_G01661 [chloroplast] + 0.0112498 prot_G01666 [chloroplast] + 0.00150243 prot_P56781 [chloroplast] + 0.0025454 prot_P56782 [chloroplast] + 0.00239724 prot_P56790 [chloroplast] + 0.00163125 prot_P60129 [chloroplast] + 0.00139477 prot_P61839 [chloroplast] + 0.00161446 prot_P62095 [chloroplast] + 0.00152104 prot_P62100 [chloroplast] + 0.00138054 prot_P62109 [chloroplast] + 0.00172321 prot_P62113 [chloroplast] -> O2, oxygen [chloroplast] + 4 H+, proton [thylakoidLumen] + 2 Plastoquinol-9 [chloroplast]
   Genes: ATIshikawa_CG10010 and ATIshikawa_CG10200 and ATIshikawa_CG10300 and ATIshikawa_CG11170 and ATIshikawa_CG11190 and ATIshikawa_CG11340 and ATIshikawa_1G15610 and ATIshikawa_1G42930 and ATIshikawa_1G60460 and ATIshikawa_1G71010 and ATIshikawa_2G14360 and ATIshikawa_2G29790 and ATIshikawa_3G30240 and ATIshikawa_4G14180 and ATIshikawa_5G64990 and AtCg00070 and AtCg00080 and AtCg00220 and AtCg00300 and AtCg00550 and AtCg00560 and AtCg00570 and AtCg00690 and AtCg00700

903. photosystem II (PSII_h_EXP_315), EC 1.10.3.9
   2 H2O, water [chloroplast] + 4 H+, proton [chloroplast] + 4 Photon [chloroplast] + 2 Plastoquinone-9 [chloroplast] + 0.00586738 prot_G00210 [chloroplast] + 0.00847227 prot_G00221 [chloroplast] + 0.0043989 prot_G00256 [chloroplast] + 0.00851752 prot_G00338 [chloroplast] + 0.00354605 prot_G00504 [chloroplast] + 0.00411388 prot_G00621 [chloroplast] + 0.00334461 prot_G00713 [chloroplast] + 0.00747528 prot_G01071 [chloroplast] + 0.0106338 prot_G01526 [chloroplast] + 0.0118793 prot_G01577 [chloroplast] + 0.0254697 prot_G01602 [chloroplast] + 0.00330264 prot_G01630 [chloroplast] + 0.0112498 prot_G01666 [chloroplast] + 0.0170967 prot_G01700 [chloroplast] + 0.0033811 prot_G01706 [chloroplast] + 0.00150243 prot_P56781 [chloroplast] + 0.0025454 prot_P56782 [chloroplast] + 0.00239724 prot_P56790 [chloroplast] + 0.00163125 prot_P60129 [chloroplast] + 0.00139477 prot_P61839 [chloroplast] + 0.00161446 prot_P62095 [chloroplast] + 0.00152104 prot_P62100 [chloroplast] + 0.00138054 prot_P62109 [chloroplast] + 0.00172321 prot_P62113 [chloroplast] -> O2, oxygen [chloroplast] + 4 H+, proton [thylakoidLumen] + 2 Plastoquinol-9 [chloroplast]
   Genes: ATIshikawa_CG10010 and ATIshikawa_CG10200 and ATIshikawa_CG10300 and ATIshikawa_CG11170 and ATIshikawa_CG11180 and ATIshikawa_CG11350 and ATIshikawa_1G15610 and ATIshikawa_1G42930 and ATIshikawa_1G60460 and ATIshikawa_1G71010 and ATIshikawa_2G14360 and ATIshikawa_2G29790 and ATIshikawa_3G30240 and ATIshikawa_4G14180 and ATIshikawa_5G64990 and AtCg00070 and AtCg00080 and AtCg00220 and AtCg00300 and AtCg00550 and AtCg00560 and AtCg00570 and AtCg00690 and AtCg00700